Generated by homology with MetaCyc database (JunGeng/Microbiota-D3): glucosylglycerol biosynthesis
Organism: Lachnospiraceae bacterium
3 reactions and 6 genes.

1. glycerol-3-phosphate dehydrogenase (GLYC3PDEHYDROGBIOSYN-RXN), EC 1.1.1.94
   glycerone phosphate + NADH-P-OR-NOP + H+ => sn-glycerol 3-phosphate + NAD(P)+  (system)
   Genes: WP_009256394.1
   Rhea 11094; KEGG R00844, R05680

2. ADP-glucose pyrophosphorylase;glucose 1-phosphate adenylyltransferase;glucose-1-phosphate adenylyltransferase (GLUC1PADENYLTRANS-RXN), EC 2.7.7.27
   ATP + alpha-D-glucopyranose 1-phosphate + H+ => ADP-alpha-D-glucose + diphosphate  (system)
   Genes: WP_009250296.1 or WP_009250297.1 or WP_009251893.1 or WP_025482526.1
   Rhea 12121; KEGG R00948

3. phosphoglucomutase;alpha-phosphoglucomutase (PHOSPHOGLUCMUT-RXN), EC 5.4.2.2
   alpha-D-glucopyranose 1-phosphate <=> D-glucose-6-phosphate  (system)
   Genes: WP_009251235.1
   Rhea 23539; KEGG R00959